Cholesterol metabolism in Bacillus pseudofirmus OF4
Subsystem of AGORA 1.03 Bacillus pseudofirmus OF4, a genome-scale metabolic model of Bacillus pseudofirmus OF4. It holds 5 reactions and 7 genes.

1. Dimethylallyltranstransferase, EC 2.5.1.1
   Dimethylallyl diphosphate + Isopentenyl diphosphate => Geranyl diphosphate + Diphosphate  (cytosol)
   Genes: unknown genes and g.1270.peg.2993 and unknown gene

2. Geranyltranstransferase, EC 2.5.1.10
   Geranyl diphosphate + Isopentenyl diphosphate => Farnesyl diphosphate + Diphosphate  (cytosol)
   Genes: (g.1270.peg.2993 and unknown genes or g.1270.peg.2993

3. Farnesyltranstransferase, EC 2.5.1.29
   Farnesyl diphosphate + Isopentenyl diphosphate => 2-trans,6-trans,10-trans-geranylgeranyl diphosphate(3-) + Diphosphate  (cytosol)
   Genes: g.1270.peg.2103 or g.1270.peg.2061 or g.1270.peg.2679

4. Farnesyltranstransferase (Trans, Trans, Cis-Geranylgeranyl Diphosphate-Generating), EC 2.5.1.-
   Farnesyl diphosphate + Isopentenyl diphosphate => Diphosphate + trans,trans,cis-Geranylgeranyl diphosphate  (cytosol)
   Genes: g.1270.peg.3877

5. (S)-2,3-epoxysqualene synthase
   lanosterol => (S)-2,3-epoxysqualene  (cytosol)
   Genes: g.1270.peg.1263 or g.1270.peg.1155

Genes: g.1270.peg.2993, g.1270.peg.2103, g.1270.peg.2061, g.1270.peg.2679, g.1270.peg.3877, g.1270.peg.1263, g.1270.peg.1155